model_Bpertussis (BioSystemsUM/merlinv4_paper): Cysteine Metabolism
Organism: an organism or community that the file does not name
10 reactions and 11 genes.
The model file names no subsystems; reactions are grouped by the subsystem or pathway that their identifiers have in BiGG, VMH, KEGG or MetaCyc, so a group may be only a fragment of its pathway.

- Reduced thioredoxin + 3'-Phosphoadenylyl sulfate => 2 H+ + Oxidized thioredoxin + Adenosine 3',5'-bisphosphate + Sulfite in the cytosol. paps_c + trdrd_c → 2.0 h_c + pap_c + so3_c + trdox_c (EC 1.8.4.8), no gene assigned.
- 5 H+ + 3 NADPH + Sulfite => 3 NADP+ + Hydrogen sulfide + 3 H2O in the cytosol. 5.0 h_c + 3.0 nadph_c + so3_c → 3.0 h2o_c + h2s_c + 3.0 nadp_c (EC 1.8.1.2), no gene assigned.
- O-Acetyl-L-serine + Hydrogen sulfide => L-Cysteine + H+ + Acetate in the cytosol. acser_c + h2s_c → ac_c + cys__L_c + h_c (EC 2.5.1.65, 2.5.1.47), encoded by BP0958.
- L-Cysteine + 2-Oxoglutarate <=> L-Glutamate + Mercaptopyruvate in the cytosol. akg_c + cys__L_c ⇌ glu__L_c + mercppyr_c (EC 2.6.1.1, 2.6.1.3), encoded by BP2858 or BP1795.
- Hydrogen cyanide + Mercaptopyruvate => H+ + Pyruvate + Thiocyanate in the cytosol. cyan_c + mercppyr_c → h_c + pyr_c + tcynt_c (EC 2.8.1.2), encoded by BP2280.
- L-Cysteine + H2O => Pyruvate + Hydrogen sulfide + Ammonium in the cytosol. cys__L_c + h2o_c → h2s_c + nh4_c + pyr_c (EC 4.4.1.8, 4.4.1.1, 4.4.1.28), encoded by BP0815 or BP3528 or BP0112.
- ATP + H2O + GTP + Sulfate => Adenosine 5'-phosphosulfate + Diphosphate + GDP + Phosphate in the cytosol. atp_c + gtp_c + h2o_c + so4_c → aps_c + gdp_c + pi_c + ppi_c (EC 2.7.7.4), no gene assigned.
- 3-Sulfino-L-alanine + 2 H+ => L-Alanine + Sulfur dioxide in the cytosol. 3sala_c + 2.0 h_c → ala__L_c + so2_c (EC 4.1.1.12, 4.4.1.1), encoded by BP1799 or BP1842.
- Glutaredoxin (reduced) + 3'-Phosphoadenylyl sulfate => 2 H+ + Adenosine 3',5'-bisphosphate + Glutaredoxin (oxidized) + Sulfite in the cytosol. grxrd_c + paps_c → grxox_c + 2.0 h_c + pap_c + so3_c (EC 1.8.4.8), no gene assigned.
- H2O + Cys Gly => L-Cysteine + Glycine in the cytosol. cgly_c + h2o_c → cys__L_c + gly_c (EC 3.4.13.18, 3.4.11.2, 3.4.11.1, 3.4.11.23), encoded by BP2421 or BP0869.

Genes: BP0958, BP2280, BP1799, BP1842, BP2858, BP1795, BP0815, BP3528, BP0112, BP2421, BP0869